Sulfur relay system - Staphylococcus aureus subsp. aureus USA300_FPR3757 (CA-MRSA)
KEGG pathway saa04122
Organism: Staphylococcus aureus subsp. aureus USA300_FPR3757 (CA-MRSA) (Prokaryotes > Bacteria > Bacilli > Staphylococcus)
Genes are placed on KEGG's reference pathway by orthology. The organism may not use every step.
Class: Genetic Information Processing > Folding, sorting and degradation

Ubiquitin and ubiquitin-like proteins (Ubls) are signalling messengers that control many cellular functions, such as cell proliferation, apoptosis, and DNA repair. It is suggested that Ub-protein modification evolved from prokaryotic sulfurtransfer systems. Molybdenum cofactor (Moco) and thiamin are sulfur-containing cofactors whose biosynthesis includes a key sulfur transfer step that uses unique sulfur carrier proteins, MoaD and ThiS. Ubiquitin, MoaD, and ThiS are all structurally related proteins whose C-termini are activated through adenylation by homologous E1-like enzymes. s2T biosynthesis may share similar chemistry with Moco and thiamin synthesis. In Saccharomyces cerevisiae, Urm1 and Uba4 function as part of a ubl protein conjugation system, though they have sequence homology to bacterial sulfur-transfer enzymes and the ability to function in sulfur transfer.

Interactions and regulation (reference wiring, genes placed by orthology)
Key: -> activation, -| inhibition, => induced expression, =| repressed expression, --- binding, -+- dissociation, ..> indirect effect, -/- lost interaction, ... state change.
moaD --- moeB
moaD -> moaE
SAUSA300_1662 [iscS]/SAUSA300_1579 [iscS] -> moeB
SAUSA300_1662 [iscS]/SAUSA300_1579 [iscS] -> thiI

Genes
SAUSA300_1662: aminotransferase, class V [K04487; EC 2.8.1.7]
SAUSA300_1579: aminotransferase, class V [K04487; EC 2.8.1.7]
trmU (SAUSA300_1578): tRNA (5-methylaminomethyl-2-thiouridylate)-methyltransferase [K00566; EC 2.8.1.13]
moaE (SAUSA300_2222): molybdopterin converting factor, subunit 2 [K03635; EC 2.8.1.12]
moaA (SAUSA300_2219): molybdenum cofactor biosynthesis protein A [K03639; EC 4.1.99.22]
moaD (SAUSA300_2221): molybdopterin converting factor, subunit 1 [K03636]
moeB (SAUSA300_2227): molybdopterin biosynthesis protein B [K21029; EC 2.7.7.80]
moaC (SAUSA300_2225): molybdenum cofactor biosynthesis protein C [K03637; EC 4.6.1.17]
moaB (SAUSA300_2226): molybdenum cofactor biosynthesis protein B [K03638; EC 2.7.7.75]
thiI (SAUSA300_1661): thiamine biosynthesis protein ThiI [K03151; EC 2.8.1.4]
